Pathway: Naphthalene degradation - Lactiplantibacillus plantarum ST-III
KEGG pathway lps00626
Organism: Lactiplantibacillus plantarum ST-III (Prokaryotes > Bacteria > Bacilli > Lactiplantibacillus)
The steps and any description are KEGG's general ones. This genome's genes are matched to them by orthology.
Class: Metabolism > Xenobiotics biodegradation and metabolism

Reactions:
* 1-Hydroxymethylnaphthalene => 1-Naphthaldehyde. 1-Hydroxymethylnaphthalene + NAD+ <=> 1-Naphthaldehyde + NADH + H+ (R06917, EC 1.1.1.1). Catalysed by acetaldehyde dehydrogenase / alcohol dehydrogenase: acdH (LPST_C0274), adhE (LPST_C2992).
* (2-Naphthyl)methanol => 2-Naphthaldehyde. (2-Naphthyl)methanol + NAD+ <=> 2-Naphthaldehyde + NADH + H+ (R06927, EC 1.1.1.1). Catalysed by acetaldehyde dehydrogenase / alcohol dehydrogenase: acdH, adhE.
